A KEGG organism pathway
Organism: Streptococcus agalactiae NGBS061 (Prokaryotes > Bacteria > Bacilli > Streptococcus)
Projected from a reference pathway through KEGG orthologs, so not all of it need apply to this organism.

Genes:
  EN72_10980: DNA mismatch repair protein MutS [K03555]
  EN72_09255: DNA mismatch repair protein MutS [K07456]
  EN72_10970: DNA mismatch repair protein MutL [K03572]
  EN72_06345: ATP-dependent DNA helicase PcrA [K03657; EC 5.6.2.4]
  EN72_02865: exodeoxyribonuclease VII large subunit [K03601; EC 3.1.11.6]
  EN72_02870: exodeoxyribonuclease VII small subunit [K03602; EC 3.1.11.6]
  EN72_06680: single-stranded DNA exonuclease [K07462; EC 3.1.-.-]
  EN72_01215: single-stranded DNA-binding protein [K03111]
  EN72_03250: single-stranded DNA-binding protein [K03111]
  EN72_09225: single-stranded DNA-binding protein [K03111]
  dnaE (EN72_05295): DNA polymerase III DnaE [K02337; EC 2.7.7.7]
  polC (EN72_10030): DNA polymerase III PolC [K03763; EC 2.7.7.7]
  EN72_00010: DNA polymerase III subunit beta [K02338; EC 2.7.7.7]
  EN72_04875: DNA polymerase III subunits gamma and tau [K02343; EC 2.7.7.7]
  EN72_04675: DNA polymerase III subunit delta [K02340; EC 2.7.7.7]
  EN72_08555: DNA polymerase III subunit delta' [K02341; EC 2.7.7.7]
  EN72_09505: DNA polymerase III subunit epsilon [K02342; EC 2.7.7.7]
  ligA (EN72_04985): NAD-dependent DNA ligase LigA [K01972; EC 6.5.1.2]

Name of this pathway: Mismatch repair - Streptococcus agalactiae NGBS061
KEGG pathway sage03430
Class: Genetic Information Processing > Replication and repair
